# Biosynthesis of secondary metabolites - Flavobacterium okayamense (part 1 of 2)
KEGG pathway fok01110
Organism: Flavobacterium okayamense (Prokaryotes > Bacteria > Bacteroidota > Flavobacterium)
Projected from a reference pathway through KEGG orthologs, so not all of it need apply to this organism.
Only part of this genome's gene assignments is listed here.
Class: Pathway map

Histidine biosynthesis, PRPP => histidine (module M00026, complete in this genome)
Step 1: 5-Phospho-alpha-D-ribose 1-diphosphate <=> 1-(5-Phospho-D-ribosyl)-ATP. 1-(5-Phospho-D-ribosyl)-ATP + Diphosphate <=> ATP + 5-Phospho-alpha-D-ribose 1-diphosphate (R01071, EC 2.4.2.17). Catalysed by ATP phosphoribosyltransferase: hisG (KK2020170_16340).
Step 2: 1-(5-Phospho-D-ribosyl)-ATP <=> Phosphoribosyl-AMP. 1-(5-Phospho-D-ribosyl)-ATP + H2O <=> Phosphoribosyl-AMP + Diphosphate (R04035, EC 3.6.1.31). Catalysed by phosphoribosyl-AMP cyclohydrolase / phosphoribosyl-ATP pyrophosphohydrolase: hisIE (KK2020170_16410).
Step 3: Phosphoribosyl-AMP <=> 5-(5-Phospho-D-ribosylaminoformimino)-1-(5-phosphoribosyl)-imidazole-4-carboxamide. Phosphoribosyl-AMP + H2O <=> 5-(5-Phospho-D-ribosylaminoformimino)-1-(5-phosphoribosyl)-imidazole-4-carboxamide (R04037, EC 3.5.4.19). Catalysed by phosphoribosyl-AMP cyclohydrolase / phosphoribosyl-ATP pyrophosphohydrolase: hisIE.
Step 4: 5-(5-Phospho-D-ribosylaminoformimino)-1-(5-phosphoribosyl)-imidazole-4-carboxamide <=> N-(5'-Phospho-D-1'-ribulosylformimino)-5-amino-1-(5''-phospho-D-ribosyl)-4-imidazolecarboxamide (R04640, EC 5.3.1.16). Catalysed by phosphoribosylformimino-5-aminoimidazole carboxamide ribotide isomerase: hisA (KK2020170_16390).
Step 5: N-(5'-Phospho-D-1'-ribulosylformimino)-5-amino-1-(5''-phospho-D-ribosyl)-4-imidazolecarboxamide <=> D-erythro-1-(Imidazol-4-yl)glycerol 3-phosphate. N-(5'-Phospho-D-1'-ribulosylformimino)-5-amino-1-(5''-phospho-D-ribosyl)-4-imidazolecarboxamide + L-Glutamine <=> D-erythro-1-(Imidazol-4-yl)glycerol 3-phosphate + 1-(5'-Phosphoribosyl)-5-amino-4-imidazolecarboxamide + L-Glutamate (R04558, EC 4.3.2.10). Catalysed by imidazole glycerol-phosphate synthase subunit HisF: hisF (KK2020170_16400); imidazole glycerol-phosphate synthase subunit HisH: hisH (KK2020170_16380).
Step 6: D-erythro-1-(Imidazol-4-yl)glycerol 3-phosphate <=> 3-(Imidazol-4-yl)-2-oxopropyl phosphate. D-erythro-1-(Imidazol-4-yl)glycerol 3-phosphate <=> 3-(Imidazol-4-yl)-2-oxopropyl phosphate + H2O (R03457, EC 4.2.1.19). Catalysed by imidazoleglycerol-phosphate dehydratase / histidinol-phosphatase: hisB (KK2020170_16370).
Step 7: 3-(Imidazol-4-yl)-2-oxopropyl phosphate <=> L-Histidinol phosphate. L-Histidinol phosphate + 2-Oxoglutarate <=> 3-(Imidazol-4-yl)-2-oxopropyl phosphate + L-Glutamate (R03243, EC 2.6.1.9). Catalysed by histidinol-phosphate aminotransferase: hisC (KK2020170_16360).
Step 8: L-Histidinol phosphate <=> L-Histidinol. L-Histidinol phosphate + H2O <=> L-Histidinol + Orthophosphate (R03013, EC 3.1.3.15). Catalysed by imidazoleglycerol-phosphate dehydratase / histidinol-phosphatase: hisB.
Step 9: L-Histidinol <=> L-Histidinal. L-Histidinol + NAD+ <=> L-Histidinal + NADH + H+ (R03012, EC 1.1.1.23). Catalysed by histidinol dehydrogenase: hisD (KK2020170_16350).
Step 10: L-Histidinal <=> L-Histidine. L-Histidinal + H2O + NAD+ <=> L-Histidine + NADH + H+ (R01163, EC 1.1.1.23). Catalysed by histidinol dehydrogenase: hisD.

Heme biosynthesis, plants and bacteria, glutamate => heme (module M00121, complete in this genome)
Step 1: L-Glutamate <=> L-Glutamyl-tRNA(Glu). tRNA(Glu) + L-Glutamate + ATP <=> L-Glutamyl-tRNA(Glu) + Diphosphate + AMP (R05578, EC 6.1.1.17). Catalysed by glutamyl-tRNA synthetase: gltX (KK2020170_06690).
Step 2: L-Glutamyl-tRNA(Glu) <=> (S)-4-Amino-5-oxopentanoate. L-Glutamyl-tRNA(Glu) + NADPH + H+ <=> (S)-4-Amino-5-oxopentanoate + tRNA(Glu) + NADP+ (R04109, EC 1.2.1.70). Catalysed by glutamyl-tRNA reductase: hemA (KK2020170_07720).
Step 3: (S)-4-Amino-5-oxopentanoate <=> 5-Aminolevulinate. 5-Aminolevulinate <=> (S)-4-Amino-5-oxopentanoate (R02272, EC 5.4.3.8). Catalysed by glutamate-1-semialdehyde 2,1-aminomutase: hemL (KK2020170_12870), KK2020170_15410.
Step 4: 5-Aminolevulinate <=> Porphobilinogen. 2 5-Aminolevulinate <=> Porphobilinogen + 2 H2O (R00036, EC 4.2.1.24). Catalysed by porphobilinogen synthase: hemB (KK2020170_07630).
Step 5: Porphobilinogen <=> Hydroxymethylbilane. 4 Porphobilinogen + H2O <=> Hydroxymethylbilane + 4 Ammonia (R00084, EC 2.5.1.61). Catalysed by hydroxymethylbilane synthase: hemC (KK2020170_07710).
Step 6: Hydroxymethylbilane <=> Uroporphyrinogen III. Reaction R03165.
Step 7: Uroporphyrinogen III <=> Coproporphyrinogen III. Uroporphyrinogen III <=> Coproporphyrinogen III + 4 CO2 (R03197, EC 4.1.1.37). Catalysed by uroporphyrinogen decarboxylase: hemE (KK2020170_07670).
Step 8: Coproporphyrinogen III <=> Protoporphyrinogen IX. Coproporphyrinogen III + Oxygen <=> Protoporphyrinogen IX + 2 CO2 + 2 H2O (R03220, EC 1.3.3.3). Catalysed by coproporphyrinogen III oxidase: hemF (KK2020170_07650). Alternatively: Coproporphyrinogen III + 2 S-Adenosyl-L-methionine <=> Protoporphyrinogen IX + 2 CO2 + 2 L-Methionine + 2 5'-Deoxyadenosine (R06895, EC 1.3.98.3). Catalysed by oxygen-independent coproporphyrinogen III oxidase: hemN (KK2020170_22940).
Step 9: Protoporphyrinogen IX => Protoporphyrin. Reaction R03222 or R09489 or R12605.
Step 10: Protoporphyrin <=> Heme. Protoporphyrin + Fe2+ <=> Heme + 2 H+ (R00310, EC 4.98.1.1). Catalysed by protoporphyrin/coproporphyrin ferrochelatase: hemH (KK2020170_07800).

Tryptophan biosynthesis, chorismate => tryptophan (module M00023, complete in this genome)
Step 1: Chorismate <=> Anthranilate. Chorismate + Ammonia <=> Anthranilate + Pyruvate + H2O (R00985, EC 4.1.3.27). Catalysed by anthranilate synthase component I: trpE (KK2020170_21370); anthranilate synthase component II: pabA (KK2020170_21380). Alternatively: Chorismate + L-Glutamine <=> Anthranilate + Pyruvate + L-Glutamate (R00986, EC 4.1.3.27). Catalysed by anthranilate synthase component I: trpE; anthranilate synthase component II: pabA.
Step 2: Anthranilate <=> N-(5-Phospho-D-ribosyl)anthranilate. N-(5-Phospho-D-ribosyl)anthranilate + Diphosphate <=> Anthranilate + 5-Phospho-alpha-D-ribose 1-diphosphate (R01073, EC 2.4.2.18). Catalysed by anthranilate phosphoribosyltransferase: trpD (KK2020170_21390).
Step 3: N-(5-Phospho-D-ribosyl)anthranilate <=> 1-(2-Carboxyphenylamino)-1-deoxy-D-ribulose 5-phosphate (R03509, EC 5.3.1.24). Catalysed by phosphoribosylanthranilate isomerase: trpF (KK2020170_21410).
Step 4: 1-(2-Carboxyphenylamino)-1-deoxy-D-ribulose 5-phosphate <=> Indoleglycerol phosphate. 1-(2-Carboxyphenylamino)-1-deoxy-D-ribulose 5-phosphate <=> Indoleglycerol phosphate + CO2 + H2O (R03508, EC 4.1.1.48). Catalysed by indole-3-glycerol phosphate synthase: trpC (KK2020170_21400).
Step 5: Indoleglycerol phosphate <=> L-Tryptophan. L-Serine + Indoleglycerol phosphate <=> L-Tryptophan + D-Glyceraldehyde 3-phosphate + H2O (R02722, EC 4.2.1.20). Catalysed by tryptophan synthase alpha chain: trpA (KK2020170_21430); tryptophan synthase beta chain: trpB (KK2020170_21420).

Glyoxylate cycle (module M00012, complete in this genome)
Step 1: Acetyl-CoA + Oxaloacetate <=> Citrate. Citrate + CoA <=> Acetyl-CoA + H2O + Oxaloacetate (R00351, EC 2.3.3.1). Catalysed by citrate synthase: gltA (KK2020170_01610).
Step 2: Citrate <=> cis-Aconitate. Citrate <=> cis-Aconitate + H2O (R01325, EC 4.2.1.3). Catalysed by aconitate hydratase: acnA (KK2020170_00150).
Step 3: cis-Aconitate <=> Isocitrate. Isocitrate <=> cis-Aconitate + H2O (R01900, EC 4.2.1.3). Catalysed by aconitate hydratase: acnA.
Step 4: Isocitrate <=> Glyoxylate. Isocitrate <=> Succinate + Glyoxylate (R00479, EC 4.1.3.1). Catalysed by isocitrate/methylisocitrate lyase: aceA (KK2020170_14250).
Step 5: Acetyl-CoA + Glyoxylate <=> (S)-Malate. (S)-Malate + CoA <=> Acetyl-CoA + H2O + Glyoxylate (R00472, EC 2.3.3.9). Catalysed by malate synthase: aceB (KK2020170_14260).
Step 6: (S)-Malate <=> Oxaloacetate. (S)-Malate + NAD+ <=> Oxaloacetate + NADH + H+ (R00342, EC 1.1.1.37). Catalysed by malate dehydrogenase: mdh (KK2020170_15970).

dTDP-L-Rha biosynthesis, Glc-1P => dTDP-L-Rha (module M00793, complete in this genome)
Step 1: D-Glucose 1-phosphate <=> dTDP-glucose. dTTP + D-Glucose 1-phosphate <=> Diphosphate + dTDP-glucose (R02328, EC 2.7.7.24). Catalysed by glucose-1-phosphate thymidylyltransferase: rfbA (KK2020170_06900), KK2020170_08280.
Step 2: dTDP-glucose <=> dTDP-4-oxo-6-deoxy-D-glucose. dTDP-glucose <=> dTDP-4-oxo-6-deoxy-D-glucose + H2O (R06513, EC 4.2.1.46). Catalysed by dTDP-glucose 4,6-dehydratase: rfbB (KK2020170_06890), KK2020170_07100.
Step 3: dTDP-4-oxo-6-deoxy-D-glucose <=> dTDP-4-dehydro-beta-L-rhamnose (R06514, EC 5.1.3.13). Catalysed by dTDP-4-dehydrorhamnose 3,5-epimerase: rmlC (KK2020170_06910).
Step 4: dTDP-4-dehydro-beta-L-rhamnose <=> dTDP-L-rhamnose. dTDP-L-rhamnose + NADP+ <=> dTDP-4-dehydro-beta-L-rhamnose + NADPH + H+ (R02777, EC 1.1.1.133). Catalysed by dTDP-4-dehydrorhamnose reductase: rmlD (KK2020170_06920).

Riboflavin biosynthesis, plants and bacteria, GTP => riboflavin/FMN/FAD (module M00125, partly present)
Step 1: GTP <=> 2,5-Diamino-6-(5-phospho-D-ribosylamino)pyrimidin-4(3H)-one. GTP + 4 H2O <=> Formate + 2,5-Diamino-6-(5-phospho-D-ribosylamino)pyrimidin-4(3H)-one + 2 Orthophosphate (R00425, EC 3.5.4.25). Catalysed by 3,4-dihydroxy 2-butanone 4-phosphate synthase / GTP cyclohydrolase II: ribBA (KK2020170_23130).
Step 2: 2,5-Diamino-6-(5-phospho-D-ribosylamino)pyrimidin-4(3H)-one <=> 5-Amino-6-(5'-phosphoribosylamino)uracil. 2,5-Diamino-6-(5-phospho-D-ribosylamino)pyrimidin-4(3H)-one + H2O <=> 5-Amino-6-(5'-phosphoribosylamino)uracil + Ammonia (R03459, EC 3.5.4.26). Catalysed by diaminohydroxyphosphoribosylaminopyrimidine deaminase / 5-amino-6-(5-phosphoribosylamino)uracil reductase: ribD (KK2020170_25700).
Step 3: 5-Amino-6-(5'-phosphoribosylamino)uracil <=> 5-Amino-6-(5'-phospho-D-ribitylamino)uracil. 5-Amino-6-(5'-phospho-D-ribitylamino)uracil + NADP+ <=> 5-Amino-6-(5'-phosphoribosylamino)uracil + NADPH + H+ (R03458, EC 1.1.1.193). Catalysed by diaminohydroxyphosphoribosylaminopyrimidine deaminase / 5-amino-6-(5-phosphoribosylamino)uracil reductase: ribD.
Step 4: 5-Amino-6-(5'-phospho-D-ribitylamino)uracil <=> 5-Amino-6-(1-D-ribitylamino)uracil. Reaction R07280.
Step 5: New starting compound: D-Ribulose 5-phosphate <=> L-3,4-Dihydroxybutan-2-one 4-phosphate. D-Ribulose 5-phosphate <=> L-3,4-Dihydroxybutan-2-one 4-phosphate + Formate (R07281, EC 4.1.99.12). Catalysed by 3,4-dihydroxy 2-butanone 4-phosphate synthase / GTP cyclohydrolase II: ribBA.
Step 6: 5-Amino-6-(1-D-ribitylamino)uracil + L-3,4-Dihydroxybutan-2-one 4-phosphate <=> 6,7-Dimethyl-8-(D-ribityl)lumazine. 5-Amino-6-(1-D-ribitylamino)uracil + L-3,4-Dihydroxybutan-2-one 4-phosphate <=> 6,7-Dimethyl-8-(D-ribityl)lumazine + 2 H2O + Orthophosphate (R04457, EC 2.5.1.78). Catalysed by 6,7-dimethyl-8-ribityllumazine synthase: ribH (KK2020170_13410).
Step 7: 6,7-Dimethyl-8-(D-ribityl)lumazine <=> Riboflavin. 2 6,7-Dimethyl-8-(D-ribityl)lumazine <=> Riboflavin + 5-Amino-6-(1-D-ribitylamino)uracil (R00066, EC 2.5.1.9). Catalysed by riboflavin synthase: ribE (KK2020170_05010).
Step 8: Riboflavin <=> FMN. ATP + Riboflavin <=> ADP + FMN (R00549, EC 2.7.1.26). Catalysed by riboflavin kinase / FMN adenylyltransferase: ribF (KK2020170_05130).
Step 9: FMN <=> FAD. ATP + FMN <=> Diphosphate + FAD (R00161, EC 2.7.7.2). Catalysed by riboflavin kinase / FMN adenylyltransferase: ribF.

Lysine biosynthesis, DAP aminotransferase pathway, aspartate => lysine (module M00527, partly present)
Step 1: L-Aspartate <=> 4-Phospho-L-aspartate. ATP + L-Aspartate <=> ADP + 4-Phospho-L-aspartate (R00480, EC 2.7.2.4). Catalysed by aspartate kinase: lysC (KK2020170_04390); bifunctional aspartokinase / homoserine dehydrogenase 1: thrA (KK2020170_10610).
Step 2: 4-Phospho-L-aspartate <=> L-Aspartate 4-semialdehyde. L-Aspartate 4-semialdehyde + Orthophosphate + NADP+ <=> 4-Phospho-L-aspartate + NADPH + H+ (R02291, EC 1.2.1.11). Catalysed by aspartate-semialdehyde dehydrogenase: asd (KK2020170_04720).
Step 3: L-Aspartate 4-semialdehyde <=> (2S,4S)-4-Hydroxy-2,3,4,5-tetrahydrodipicolinate. L-Aspartate 4-semialdehyde + Pyruvate <=> (2S,4S)-4-Hydroxy-2,3,4,5-tetrahydrodipicolinate + H2O (R10147, EC 4.3.3.7). Catalysed by 4-hydroxy-tetrahydrodipicolinate synthase: dapA (KK2020170_23700).
Step 4: (2S,4S)-4-Hydroxy-2,3,4,5-tetrahydrodipicolinate <=> 2,3,4,5-Tetrahydrodipicolinate. 2,3,4,5-Tetrahydrodipicolinate + NAD+ + H2O <=> (2S,4S)-4-Hydroxy-2,3,4,5-tetrahydrodipicolinate + NADH + H+ (R04198, EC 1.17.1.8). Catalysed by 4-hydroxy-tetrahydrodipicolinate reductase: dapB (KK2020170_13500). Alternatively: 2,3,4,5-Tetrahydrodipicolinate + NADP+ + H2O <=> (2S,4S)-4-Hydroxy-2,3,4,5-tetrahydrodipicolinate + NADPH + H+ (R04199, EC 1.17.1.8). Catalysed by 4-hydroxy-tetrahydrodipicolinate reductase: dapB.
Step 5: 2,3,4,5-Tetrahydrodipicolinate <=> LL-2,6-Diaminoheptanedioate. Reaction R07613.
Step 6: LL-2,6-Diaminoheptanedioate <=> meso-2,6-Diaminoheptanedioate (R02735, EC 5.1.1.7). Catalysed by diaminopimelate epimerase: dapF (KK2020170_00080).
Step 7: meso-2,6-Diaminoheptanedioate <=> L-Lysine. meso-2,6-Diaminoheptanedioate <=> L-Lysine + CO2 (R00451, EC 4.1.1.20). Catalysed by diaminopimelate decarboxylase: KK2020170_24070.

Menaquinone biosynthesis, chorismate (+ polyprenyl-PP) => menaquinol (module M00116, partly present)
Step 1: Chorismate <=> Isochorismate (R01717, EC 5.4.4.2). Catalysed by isochorismate synthase: menF (KK2020170_21550).
Step 2: Isochorismate <=> 2-Succinyl-5-enolpyruvyl-6-hydroxy-3-cyclohexene-1-carboxylate. Isochorismate + 2-Oxoglutarate <=> 2-Succinyl-5-enolpyruvyl-6-hydroxy-3-cyclohexene-1-carboxylate + CO2 (R08165, EC 2.2.1.9). Catalysed by 2-succinyl-5-enolpyruvyl-6-hydroxy-3-cyclohexene-1-carboxylate synthase: menD (KK2020170_23870).
Step 3: 2-Succinyl-5-enolpyruvyl-6-hydroxy-3-cyclohexene-1-carboxylate <=> (1R,6R)-6-Hydroxy-2-succinylcyclohexa-2,4-diene-1-carboxylate. Reaction R08166.
Step 4: (1R,6R)-6-Hydroxy-2-succinylcyclohexa-2,4-diene-1-carboxylate <=> 2-Succinylbenzoate. 2-Succinylbenzoate + H2O <=> (1R,6R)-6-Hydroxy-2-succinylcyclohexa-2,4-diene-1-carboxylate (R04031, EC 4.2.1.113). Catalysed by o-succinylbenzoate synthase: menC (KK2020170_22390).
Step 5: 2-Succinylbenzoate <=> 2-Succinylbenzoyl-CoA. ATP + 2-Succinylbenzoate + CoA <=> AMP + Diphosphate + 2-Succinylbenzoyl-CoA (R04030, EC 6.2.1.26). Catalysed by o-succinylbenzoate---CoA ligase: menE (KK2020170_20740).
Step 6: 2-Succinylbenzoyl-CoA <=> 1,4-Dihydroxy-2-naphthoyl-CoA. 2-Succinylbenzoyl-CoA <=> 1,4-Dihydroxy-2-naphthoyl-CoA + H2O (R07263, EC 4.1.3.36). Catalysed by naphthoate synthase: menB (KK2020170_22420).
Step 7: 1,4-Dihydroxy-2-naphthoyl-CoA <=> 1,4-Dihydroxy-2-naphthoate. Reaction R07262.
Step 8: 1,4-Dihydroxy-2-naphthoate + all-trans-Polyprenyl diphosphate <=> Demethylmenaquinol. all-trans-Polyprenyl diphosphate + 1,4-Dihydroxy-2-naphthoate <=> Demethylmenaquinol + Diphosphate + CO2 (R10757, EC 2.5.1.74). Catalysed by 1,4-dihydroxy-2-naphthoate polyprenyltransferase: menA (KK2020170_22410).
Step 9: Demethylmenaquinol <=> Menaquinol. Demethylmenaquinol + S-Adenosyl-L-methionine <=> Menaquinol + S-Adenosyl-L-homocysteine (R09736, EC 2.1.1.163). Catalysed by demethylmenaquinone methyltransferase / 2-methoxy-6-polyprenyl-1,4-benzoquinol methylase: menG (KK2020170_03480).

Shikimate pathway, phosphoenolpyruvate + erythrose-4P => chorismate (module M00022, partly present)
Step 1: Phosphoenolpyruvate + D-Erythrose 4-phosphate <=> 2-Dehydro-3-deoxy-D-arabino-heptonate 7-phosphate. Reaction R01826.
Step 2: 2-Dehydro-3-deoxy-D-arabino-heptonate 7-phosphate <=> 3-Dehydroquinate. 2-Dehydro-3-deoxy-D-arabino-heptonate 7-phosphate <=> 3-Dehydroquinate + Orthophosphate (R03083, EC 4.2.3.4). Catalysed by 3-dehydroquinate synthase: aroB (KK2020170_20090).
Step 3: 3-Dehydroquinate <=> 3-Dehydroshikimate. 3-Dehydroquinate <=> 3-Dehydroshikimate + H2O (R03084, EC 4.2.1.10). Catalysed by 3-dehydroquinate dehydratase II: aroQ (KK2020170_25360).
Step 4: 3-Dehydroshikimate <=> Shikimate. Reaction R02413.
Step 5: Shikimate <=> Shikimate 3-phosphate. ATP + Shikimate <=> ADP + Shikimate 3-phosphate (R02412, EC 2.7.1.71). Catalysed by shikimate kinase: aroK (KK2020170_24980).
Step 6: Shikimate 3-phosphate <=> 5-O-(1-Carboxyvinyl)-3-phosphoshikimate. Phosphoenolpyruvate + Shikimate 3-phosphate <=> Orthophosphate + 5-O-(1-Carboxyvinyl)-3-phosphoshikimate (R03460, EC 2.5.1.19). Catalysed by 3-phosphoshikimate 1-carboxyvinyltransferase: aroA (KK2020170_10820).
Step 7: 5-O-(1-Carboxyvinyl)-3-phosphoshikimate <=> Chorismate. 5-O-(1-Carboxyvinyl)-3-phosphoshikimate <=> Chorismate + Orthophosphate (R01714, EC 4.2.3.5). Catalysed by chorismate synthase: aroC (KK2020170_19590).

Threonine biosynthesis, aspartate => homoserine => threonine (module M00018, partly present)
Step 1: L-Aspartate <=> 4-Phospho-L-aspartate. Reaction R00480 (lysC, thrA), as in step 1 of module M00527.
Step 2: 4-Phospho-L-aspartate <=> L-Aspartate 4-semialdehyde. Reaction R02291 (asd), as in step 2 of module M00527.
Step 3: L-Aspartate 4-semialdehyde <=> L-Homoserine. L-Homoserine + NAD+ <=> L-Aspartate 4-semialdehyde + NADH + H+ (R01773, EC 1.1.1.3). Catalysed by bifunctional aspartokinase / homoserine dehydrogenase 1: thrA. Alternatively: L-Homoserine + NADP+ <=> L-Aspartate 4-semialdehyde + NADPH + H+ (R01775, EC 1.1.1.3). Catalysed by bifunctional aspartokinase / homoserine dehydrogenase 1: thrA.
Step 4: L-Homoserine <=> O-Phospho-L-homoserine. Reaction R01771.
Step 5: O-Phospho-L-homoserine <=> L-Threonine. Reaction R01466.

Pantothenate biosynthesis, valine/L-aspartate => pantothenate (module M00119, partly present)
Step 1: L-Valine <=> 3-Methyl-2-oxobutanoic acid. Reaction R01214.
Step 2: 3-Methyl-2-oxobutanoic acid <=> 2-Dehydropantoate. 5,10-Methylenetetrahydrofolate + 3-Methyl-2-oxobutanoic acid + H2O <=> Tetrahydrofolate + 2-Dehydropantoate (R01226, EC 2.1.2.11). Catalysed by 3-methyl-2-oxobutanoate hydroxymethyltransferase: panB (KK2020170_19040).
Step 3: 2-Dehydropantoate <=> (R)-Pantoate. Reaction R02472.
Step 4: New starting compound: L-Aspartate <=> beta-Alanine. L-Aspartate <=> beta-Alanine + CO2 (R00489, EC 4.1.1.11). Catalysed by aspartate 1-decarboxylase: panD (KK2020170_08470).
Step 5: (R)-Pantoate + beta-Alanine <=> Pantothenate. ATP + (R)-Pantoate + beta-Alanine <=> AMP + Diphosphate + Pantothenate (R02473, EC 6.3.2.1). Catalysed by pantoate--beta-alanine ligase: panC (KK2020170_08480).

Zeaxanthin biosynthesis, lycopene => beta-carotene => zeaxanthin (module M01045, partly present)
Step 1: Lycopene <=> gamma-Carotene. Reaction R05341.
Step 2: gamma-Carotene <=> beta-Carotene. Reaction R03824.
Step 3: beta-Carotene <=> beta-Cryptoxanthin. beta-Carotene + 2 Reduced ferredoxin + H+ + Oxygen <=> beta-Cryptoxanthin + 2 Oxidized ferredoxin + H2O (R07558, EC 1.14.15.24). Catalysed by beta-carotene 3-hydroxylase: crtZ (KK2020170_00890).
Step 4: beta-Cryptoxanthin <=> Zeaxanthin. beta-Cryptoxanthin + 2 Reduced ferredoxin + H+ + Oxygen <=> Zeaxanthin + 2 Oxidized ferredoxin + H2O (R07559, EC 1.14.15.24). Catalysed by beta-carotene 3-hydroxylase: crtZ.

Further reactions
- 3-Oxo-OPC8-CoA <=> OPC6-CoA. OPC6-CoA + Acetyl-CoA <=> CoA + 3-Oxo-OPC8-CoA (R07891, EC 2.3.1.16). Catalysed by acetyl-CoA acyltransferase: KK2020170_21660.
- 3-Oxo-OPC6-CoA <=> OPC4-CoA. OPC4-CoA + Acetyl-CoA <=> CoA + 3-Oxo-OPC6-CoA (R07895, EC 2.3.1.16). Catalysed by acetyl-CoA acyltransferase: KK2020170_21660.
- 3-Oxo-OPC4-CoA <=> (+)-7-Isojasmonic acid CoA. (+)-7-Isojasmonic acid CoA + Acetyl-CoA <=> CoA + 3-Oxo-OPC4-CoA (R07899, EC 2.3.1.16). Catalysed by acetyl-CoA acyltransferase: KK2020170_21660.
- 15-cis-Phytoene <=> all-trans-Phytofluene. 15-cis-Phytoene + Acceptor <=> all-trans-Phytofluene + Reduced acceptor (R09692, EC 1.3.99.28, 1.3.99.29, 1.3.99.31). Catalysed by phytoene desaturase: crtI (KK2020170_00910).
- all-trans-Phytofluene <=> all-trans-zeta-Carotene. all-trans-Phytofluene + Acceptor <=> all-trans-zeta-Carotene + Reduced acceptor (R04787, EC 1.3.99.28, 1.3.99.29, 1.3.99.31). Catalysed by phytoene desaturase: crtI.
- all-trans-zeta-Carotene <=> all-trans-Neurosporene. all-trans-zeta-Carotene + Reduced acceptor + Oxygen <=> all-trans-Neurosporene + 2 H2O + Acceptor (R04798, EC 1.3.99.26, 1.3.99.28, 1.3.99.31). Catalysed by phytoene desaturase: crtI.
- all-trans-Neurosporene <=> Lycopene. all-trans-Neurosporene + Reduced acceptor + Oxygen <=> Lycopene + Acceptor + 2 H2O (R04800, EC 1.3.99.26, 1.3.99.31). Catalysed by phytoene desaturase: crtI.
- Acetyl-CoA <=> Acetoacetyl-CoA. 2 Acetyl-CoA <=> CoA + Acetoacetyl-CoA (R00238, EC 2.3.1.16). Catalysed by acetyl-CoA acyltransferase: KK2020170_21660.
- (S)-3-Hydroxy-3-methylglutaryl-CoA <=> (R)-Mevalonate. (R)-Mevalonate + CoA + 2 NAD+ <=> (S)-3-Hydroxy-3-methylglutaryl-CoA + 2 NADH + 2 H+ (R02081, EC 1.1.1.88). Catalysed by hydroxymethylglutaryl-CoA reductase: mvaA (KK2020170_04050).
- (R)-Mevalonate <=> (R)-5-Phosphomevalonate. ATP + (R)-Mevalonate <=> ADP + (R)-5-Phosphomevalonate (R02245, EC 2.7.1.36). Catalysed by mevalonate kinase: mvaK (KK2020170_04140).
- Isopentenyl diphosphate <=> Dimethylallyl diphosphate (R01123, EC 5.3.3.2). Catalysed by isopentenyl-diphosphate Delta-isomerase: idi (KK2020170_00750).
- Glycine <=> L-Serine. 5,10-Methylenetetrahydrofolate + Glycine + H2O <=> Tetrahydrofolate + L-Serine (R00945, EC 2.1.2.1). Catalysed by glycine hydroxymethyltransferase: glyA (KK2020170_23350).
- Glycine <=> Ammonia. Glycine + Tetrahydrofolate + NAD+ <=> 5,10-Methylenetetrahydrofolate + Ammonia + CO2 + NADH + H+ (R01221, EC 1.4.1.27). Catalysed by glycine cleavage system P protein (glycine dehydrogenase): gcvP (KK2020170_11290); dihydrolipoyl dehydrogenase: lpdA2 (KK2020170_15030), lpdA1 (KK2020170_18880); glycine cleavage system T protein (aminomethyltransferase): gcvT (KK2020170_20590); glycine cleavage system H protein: gcvH (KK2020170_10160).
- 2-Methoxy-6-all-trans-polyprenyl-1,4-benzoquinol <=> 5-Methoxy-2-methyl-3-(all-trans-polyprenyl)benzene-1,4-diol. S-Adenosyl-L-methionine + 2-Methoxy-6-all-trans-polyprenyl-1,4-benzoquinol <=> S-Adenosyl-L-homocysteine + 5-Methoxy-2-methyl-3-(all-trans-polyprenyl)benzene-1,4-diol (R09737, EC 2.1.1.201). Catalysed by demethylmenaquinone methyltransferase / 2-methoxy-6-polyprenyl-1,4-benzoquinol methylase: menG.
- D-Fructose 6-phosphate <=> D-Mannose 6-phosphate. D-Mannose 6-phosphate <=> D-Fructose 6-phosphate (R00772, EC 5.3.1.8). Catalysed by mannose-6-phosphate isomerase: manA (KK2020170_00730).
- D-Mannose 6-phosphate <=> D-Mannose 1-phosphate (R01818, EC 5.4.2.8). Catalysed by phosphomannomutase: KK2020170_17500.
- D-Mannose 1-phosphate <=> GDP-mannose. GTP + D-Mannose 1-phosphate <=> Diphosphate + GDP-mannose (R00885, EC 2.7.7.13). Catalysed by mannose-1-phosphate guanylyltransferase: manC (KK2020170_11200).
- D-Glyceraldehyde 3-phosphate + Pyruvate <=> 1-Deoxy-D-xylulose 5-phosphate. Pyruvate + D-Glyceraldehyde 3-phosphate <=> 1-Deoxy-D-xylulose 5-phosphate + CO2 (R05636, EC 2.2.1.7). Catalysed by 1-deoxy-D-xylulose-5-phosphate synthase: dxs (KK2020170_03800).
- Anthraniloyl-CoA <=> 2-Methylquinolin-4-ol. Anthraniloyl-CoA + 2 Malonyl-CoA <=> 2-Methylquinolin-4-ol + 3 CO2 + 3 CoA (R12049, EC 2.3.1.-). Catalysed by acyl carrier protein: acpP (KK2020170_05570).
- Indoleglycerol phosphate <=> Indole. Indoleglycerol phosphate <=> Indole + D-Glyceraldehyde 3-phosphate (R02340, EC 4.2.1.20). Catalysed by tryptophan synthase alpha chain: trpA; tryptophan synthase beta chain: trpB.
- L-Methionine <=> S-Adenosyl-L-methionine. Orthophosphate + Diphosphate + S-Adenosyl-L-methionine <=> ATP + L-Methionine + H2O (R00177, EC 2.5.1.6). Catalysed by S-adenosylmethionine synthetase: metK (KK2020170_10580).
- (R)-5-Diphosphomevalonate <=> Isopentenyl diphosphate. ATP + (R)-5-Diphosphomevalonate <=> ADP + Orthophosphate + Isopentenyl diphosphate + CO2 (R01121, EC 4.1.1.33). Catalysed by diphosphomevalonate decarboxylase: mvaD (KK2020170_04150).
- ADP-glucose <=> Amylose. ADP-glucose + Amylose <=> ADP + Amylose (R02421, EC 2.4.1.21). Catalysed by starch synthase: KK2020170_08490.
- L-Serine <=> O-Acetyl-L-serine. L-Serine + Acetyl-CoA <=> O-Acetyl-L-serine + CoA (R00586, EC 2.3.1.30). Catalysed by serine O-acetyltransferase: KK2020170_01020.
- Ammonia <=> L-Glutamine. ATP + L-Glutamate + Ammonia <=> ADP + Orthophosphate + L-Glutamine (R00253, EC 6.3.1.2). Catalysed by glutamine synthetase: glnA (KK2020170_24330).
